Path2Models BMID000000142364: Butanoate metabolism
Organism: Helicobacter pylori SNT49
5 reactions and 10 genes.
The model assigns no subsystems; reactions are grouped by the KEGG pathway of their KEGG reaction, so a group may be only a fragment of its pathway. Arrows are two-way because the pipeline did not curate directions.

reaction | equation | compartment | EC | gene rule | PMID
MNXR3946_i: succinyl-CoA:acetoacetate CoA-transferase | acetoacetate + succinyl-CoA(5-) <=> acetoacetyl-CoA(4-) + succinate(2-) | intracellular | 2.8.3.5 | HPSNT_03560 or HPSNT_03565 | -
MNXR341_i: Acetyl-CoA:acetyl-CoA C-acetyltransferase | CoA + acetoacetyl-CoA(4-) <=> 2 acetyl-CoA(4-) | intracellular | 2.3.1.16, 2.3.1.9 | HPSNT_03555 | -
MNXR56605_i: pyruvate:ferredoxin 2-oxidoreductase (CoA-acetylating) | H(+) + CO(2) + reduced ferredoxin + acetyl-CoA(4-) <=> CoA + oxidized ferredoxin + pyruvate | intracellular | 1.2.7.-, 1.2.7.1 | HPSNT_05500 or HPSNT_05505 or HPSNT_05510 or HPSNT_05515 | -
MNXR4175_i: Acetyl-CoA:formate C-acetyltransferase | CoA + pyruvate <=> acetyl-CoA(4-) + formate | intracellular | 1.97.1.4, 2.3.1.54 | HPSNT_05500 or HPSNT_05505 or HPSNT_05510 or HPSNT_05515 | -
MNXR35686_i: Succinate:ubiquinone oxidoreductase | succinate(2-) + Ubiquinone <=> Ubiquinol + fumarate(2-) | intracellular | 1.3.5.1 | HPSNT_01135 or HPSNT_01140 or HPSNT_01145 | -